One subsystem of AGORA 1.03 Neisseria cinerea ATCC 14685, a genome-scale metabolic model of Neisseria cinerea ATCC 14685: 3 reactions and 4 genes.

- L-cysteinylglycine + H2O -> L-cysteine + Glycine in the cytosol. Alanyl Aminopeptidase (Cys-Gly) (EC 3.4.11.1, 3.4.11.2, 3.4.11.23), encoded by g.2181.peg.312 or g.2181.peg.1565 or g.2181.peg.189.
- ATP + gamma-L-Glutamyl-L-cysteine + Glycine -> ADP + Reduced glutathione + H+ + phosphate in the cytosol. Glutathione Synthetase (EC 6.3.2.3), encoded by g.2181.peg.1413.
- L-cysteinylglycine + L-glutamate(1-) -> Reduced glutathione + H2O in the cytosol. Gamma-glutamyltransferase, encoded by unknown gene.

Genes: g.2181.peg.312, g.2181.peg.1565, g.2181.peg.189, g.2181.peg.1413

Subsystem: Glutathione metabolism